Galactose metabolism in Escherichia coli P0301867 7
Subsystem of AGORA2 Escherichia coli P0301867 7, a genome-scale metabolic model of Escherichia coli P0301867 7, version 2.01. It holds 11 reactions and 12 genes.

- D-Galactonate => 2-Dehydro-3-deoxy-D-galactonate + Water in the cytosol. galactonate dehydratase (EC 4.2.1.6), encoded by ECP03018677_RS20735. MetaNetX MNXR2500.
- 2-Dehydro-3-deoxy-D-galactonate + ATP => 2-Dehydro-3-deoxy-D-galactonate 6-phosphate + ADP + proton in the cytosol. 2-dehydro-3-deoxygalactonokinase (EC 2.7.1.58), encoded by ECP03018677_RS20745. MetaNetX MNXR33792.
- 2-Dehydro-3-deoxy-D-galactonate 6-phosphate <=> Glyceraldehyde 3-phosphate + Pyruvate in the cytosol. 2-dehydro-3-deoxy-6-phosphogalactonate aldolase (EC 4.1.2.21), encoded by ECP03018677_RS20740. MetaNetX MNXR55208.
- D-Tagatose 1,6-biphosphate <=> Dihydroxyacetone phosphate + Glyceraldehyde 3-phosphate in the cytosol. Tagatose-bisphosphate aldolase (EC 4.1.2.40), encoded by ECP03018677_RS17640. MetaNetX MNXR51075.
- Galactitol 1-phosphate + Nicotinamide adenine dinucleotide <=> proton + Nicotinamide adenine dinucleotide - reduced + D-Tagatose 6-phosphate in the cytosol. Galactitol-1-phosphate dehydrogenase (EC 1.1.1.251), encoded by ECP03018677_RS11855. MetaNetX MNXR2713.
- Water + Lactose => D-Galactose + D-glucose in the cytosol. b-galactosidase (EC 3.2.1.23), encoded by ECP03018677_RS02090. MetaNetX MNXR93705.
- ATP + D-Galactose => ADP + D-galactopyranose 1-phosphate + proton in the cytosol. Galactokinase (EC 2.7.1.6), encoded by ECP03018677_RS04015. MetaNetX MNXR32659.
- D-galactopyranose 1-phosphate + proton + UTP <=> Diphosphate + UDP-D-galactose(2-) in the cytosol. Galactose-1-Phosphate Uridylyltransferase (EC 2.7.7.10, 2.7.7.64), encoded by ECP03018677_RS04020. Rhea 14212; KEGG R00502; MetaNetX MNXR100014.
- UDPglucose <=> UDP-D-galactose(2-) in the cytosol. UDPglucose 4-Epimerase (EC 5.1.3.2), encoded by ECP03018677_RS11630 or ECP03018677_RS04025. KEGG R00291; MetaNetX MNXR105057.
- D-galactopyranose 1-phosphate + UDPglucose <=> D-Glucose 1-phosphate + UDP-D-galactose(2-) in the cytosol. UDPglucose-Hexose-1-Phosphate Uridylyltransferase (EC 2.7.7.12), no gene assigned. KEGG R00955; MetaNetX MNXR105090.
- D-Glucose 1-phosphate + proton + UTP <=> Diphosphate + UDPglucose in the cytosol. UTP-Glucose-1-Phosphate Uridylyltransferase (EC 2.7.7.9), encoded by ECP03018677_RS11625 or ECP03018677_RS07075. MetaNetX MNXR69105.

Genes: ECP03018677_RS20745, ECP03018677_RS20740, ECP03018677_RS20735, ECP03018677_RS04015, ECP03018677_RS04020, ECP03018677_RS11625, ECP03018677_RS07075, ECP03018677_RS11855, ECP03018677_RS02090, ECP03018677_RS17640, ECP03018677_RS11630, ECP03018677_RS04025